Pathway: Vitamin B6 metabolism - Streptococcus pyogenes MGAS10270 (serotype M2)
KEGG pathway sph00750
Organism: Streptococcus pyogenes MGAS10270 (serotype M2) (Prokaryotes > Bacteria > Bacilli > Streptococcus)
Genes are placed on KEGG's reference pathway by orthology. The organism may not use every step.
Class: Metabolism > Metabolism of cofactors and vitamins

[Reactions]
- Pyridoxal => Pyridoxal phosphate. ATP + Pyridoxal <=> ADP + Pyridoxal phosphate (R00174, EC 2.7.1.35). Catalysed by pyridoxine kinase: MGAS10270_Spy1037, thiD (MGAS10270_Spy1684).
- Pyridoxine => Pyridoxine phosphate. ATP + Pyridoxine <=> ADP + Pyridoxine phosphate (R01909, EC 2.7.1.35). Catalysed by pyridoxine kinase: MGAS10270_Spy1037, thiD.
- Pyridoxamine => Pyridoxamine phosphate. ATP + Pyridoxamine <=> ADP + Pyridoxamine phosphate (R02493, EC 2.7.1.35). Catalysed by pyridoxine kinase: MGAS10270_Spy1037, thiD.
